Path2Models BMID000000141479: Phosphonate and phosphinate metabolism
Organism: Helicobacter pylori (strain J99 / ATCC 700824)
1 reaction and 1 gene.
The model assigns no subsystems; reactions are grouped by the KEGG pathway of their KEGG reaction, so a group may be only a fragment of its pathway. Arrows are two-way because the pipeline did not curate directions.

1. Phosphonoacetate phosphonohydrolase (MNXR6705_i), EC 3.11.1.2
   H2O + hydrogen phosphonatoacetate(2-) ⇌ H(+) + acetate + phosphate  (intracellular)
   Genes: jhp0806